A KEGG organism pathway
Organism: Proteus mirabilis HI4320 (Prokaryotes > Bacteria > Enterobacteria > Proteus)
The steps and any description are KEGG's general ones. This genome's genes are matched to them by orthology.

## Interactions and regulation (reference wiring, genes placed by orthology)
- iscS activates sseA.
- iscS activates sirA.
- sirA activates PMI2798 [tusD].
- PMI2798 [tusD] activates PMI2797 [tusC] and PMI0794 [tusE].
- PMI0794 [tusE] activates trmU by binding.
- moaD binds moeB.
- moaD activates moaE.
- iscS activates moeB.
- PMI2796 [tusB] activates PMI2797 [tusC].
- iscS activates thiI.
- thiI binds thiF.
- thiS activates thiF.

## Genes
- iscS (PMI1860): cysteine desulfurase [K04487; EC 2.8.1.7]
- sseA (PMI0623): putative 3-mercaptopyruvate sulfurtransferase [K01011; EC 2.8.1.1, 2.8.1.2]
- sirA (PMI3597): sulfurtransferase (tRNA 2-thiouridine synthesizing protein A) [K04085; EC 2.8.1.-]
- PMI2796: putative intracellular sulfur oxidation protein [K07237]
- PMI2797: putative intracellular sulfur oxidation protein [K07236]
- PMI2798: putative intracellular sulfur oxidation protein [K07235; EC 2.8.1.-]
- PMI0794: putative sulfite reductase [K11179; EC 2.8.1.-]
- trmU (PMI0888): tRNA (5-methylaminomethyl-2-thiouridylate)-methyltransferase [K00566; EC 2.8.1.13]
- moaE (PMI0613): molybdenum cofactor biosynthesis protein E [K03635; EC 2.8.1.12]
- moaA (PMI0610): molybdenum cofactor biosynthesis protein A [K03639; EC 4.1.99.22]
- moaD (PMI0612): molybdenum cofactor biosynthesis protein D [K03636]
- moeB (PMI0636): molybdopterin biosynthesis protein [K21029; EC 2.7.7.80]
- moaC (PMI0611): molybdenum cofactor biosynthesis protein C [K03637; EC 4.6.1.17]
- mog (PMI0008): molybdopterin biosynthesis protein [K03831; EC 2.7.7.75]
- thiI (PMI0097): thiamine biosynthesis protein [K03151; EC 2.8.1.4]
- thiS (PMI2780): thiamine biosynthesis protein [K03154]
- thiF (PMI2779): thiamine biosynthesis adenylyltransferase [K03148; EC 2.7.7.73]

The pathway described above: Sulfur relay system - Proteus mirabilis HI4320
KEGG pathway pmr04122
Class: Genetic Information Processing > Folding, sorting and degradation

Ubiquitin and ubiquitin-like proteins (Ubls) are signalling messengers that control many cellular functions, such as cell proliferation, apoptosis, and DNA repair. It is suggested that Ub-protein modification evolved from prokaryotic sulfurtransfer systems. Molybdenum cofactor (Moco) and thiamin are sulfur-containing cofactors whose biosynthesis includes a key sulfur transfer step that uses unique sulfur carrier proteins, MoaD and ThiS. Ubiquitin, MoaD, and ThiS are all structurally related proteins whose C-termini are activated through adenylation by homologous E1-like enzymes. s2T biosynthesis may share similar chemistry with Moco and thiamin synthesis. In Saccharomyces cerevisiae, Urm1 and Uba4 function as part of a ubl protein conjugation system, though they have sequence homology to bacterial sulfur-transfer enzymes and the ability to function in sulfur transfer.
